Transport, extracellular in an organism or community that the file does not name
Subsystem of BC01_69 (blhansen/GEM_method_review), a genome-scale metabolic model of an organism or community that the file does not name. It holds 146 reactions and 103 genes.
The model file names no subsystems; reactions are grouped by the subsystem or pathway that their identifiers have in BiGG, VMH, KEGG or MetaCyc, so a group may be only a fragment of its pathway.

1. 4-aminobutyrate reversible transport in via proton symport (ABUTt2r)
   gamma-aminobutyric acid [extracellular space] + H+ [extracellular space] <=> gamma-aminobutyric acid [cytoplasm] + H+ [cytoplasm]
   Genes: HGNC:18761

2. GABA transport by BGT (GABABGTtc)
   gamma-aminobutyric acid [extracellular space] + chloride [extracellular space] + sodium(1+) [extracellular space] <=> gamma-aminobutyric acid [cytoplasm] + chloride [cytoplasm] + sodium(1+) [cytoplasm]
   Genes: HGNC:11045

3. K+-Cl- cotransporter (NH4+) (KCC2t)
   chloride [extracellular space] + ammonium [extracellular space] <=> chloride [cytoplasm] + ammonium [cytoplasm]
   Genes: HGNC:10913 or HGNC:10914 or HGNC:10915

4. bicarbonate transport (HCl/NaHCO3 exchange) (NAHCO3_HCLt)
   chloride [cytoplasm] + H+ [cytoplasm] + hydrogencarbonate [extracellular space] + sodium(1+) [extracellular space] <=> chloride [extracellular space] + H+ [extracellular space] + hydrogencarbonate [cytoplasm] + sodium(1+) [cytoplasm]
   Genes: HGNC:11034 or HGNC:13811

5. chloride transport via formate countertransport (CLFORtex)
   chloride [extracellular space] + 2 formate [cytoplasm] => chloride [cytoplasm] + 2 formate [extracellular space]
   Genes: HGNC:8818

6. Na+-K+-Cl- cotransport (NH4+) (NKCC2t)
   2 chloride [extracellular space] + sodium(1+) [extracellular space] + ammonium [extracellular space] <=> 2 chloride [cytoplasm] + sodium(1+) [cytoplasm] + ammonium [cytoplasm]
   Genes: HGNC:10910 or HGNC:10911

7. Na+-K+-Cl- cotransport (NKCCt)
   2 chloride [extracellular space] + potassium(1+) [extracellular space] + sodium(1+) [extracellular space] <=> 2 chloride [cytoplasm] + potassium(1+) [cytoplasm] + sodium(1+) [cytoplasm]
   Genes: HGNC:10910 or HGNC:10911

8. sulfate transport via chloride countertransport (2:1) (SO4CLtex2)
   chloride [cytoplasm] + 2 sulfate [extracellular space] => chloride [extracellular space] + 2 sulfate [cytoplasm]
   Genes: HGNC:14472

9. chloride transport via bicarbonate countertransport (2:1) (CLHCO3tex2)
   2 chloride [extracellular space] + hydrogencarbonate [cytoplasm] => 2 chloride [cytoplasm] + hydrogencarbonate [extracellular space]
   Genes: HGNC:14472

10. glycine reversible transport via sodium and chloride symport (3:1:1) (GLYt7_311_r)
   chloride [extracellular space] + glycine [extracellular space] + 3 sodium(1+) [extracellular space] <=> chloride [cytoplasm] + glycine [cytoplasm] + 3 sodium(1+) [cytoplasm]
   Genes: HGNC:11051

11. hydrolysis of Prolylglycine in the small intestine for cellular uptake (GLYPROPRO1c), EC 3.4.13.18
   Gly-Pro + H2O <=> glycine + L-proline  (cytoplasm)
   Genes: HGNC:8840

12. glycine reversible transport via proton symport (GLYt2r)
   glycine [extracellular space] + H+ [extracellular space] <=> glycine [cytoplasm] + H+ [cytoplasm]
   Genes: HGNC:18761 or HGNC:18762

13. transport of Glycine into the cell coupled with co-transport with Sodium and counter transport with proton by SNAT5 transporter. (GLYSNAT5tc)
   glycine [extracellular space] + H+ [cytoplasm] + sodium(1+) [extracellular space] <=> glycine [cytoplasm] + H+ [extracellular space] + sodium(1+) [cytoplasm]
   Genes: HGNC:18070

14. AKG transport via sodium symport (AKGt4_3)
   2-oxoglutarate(2-) [extracellular space] + 3 sodium(1+) [extracellular space] <=> 2-oxoglutarate(2-) [cytoplasm] + 3 sodium(1+) [cytoplasm]
   Genes: HGNC:14430

15. Major Facilitator(MFS) TCDB:2.A.1.13.1 (r2093)
   2-oxoglutarate(2-) [cytoplasm] + pyruvate [extracellular space] <=> 2-oxoglutarate(2-) [extracellular space] + pyruvate [cytoplasm]

16. TCDB:2.A.29.2.4 TCDB:2.A.29.16.1 (r0879)
   2-oxoglutarate(2-) [extracellular space] + sodium(1+) [extracellular space] => 2-oxoglutarate(2-) [cytoplasm] + sodium(1+) [cytoplasm]
   Genes: HGNC:14409 or HGNC:14411

17. Major Facilitator(MFS) TCDB:2.A.1.13.1 (r2101)
   acetate [cytoplasm] + 2-oxoglutarate(2-) [extracellular space] <=> acetate [extracellular space] + 2-oxoglutarate(2-) [cytoplasm]

18. acetate reversible transport via proton symport (ACt2r)
   acetate [extracellular space] + H+ [extracellular space] <=> acetate [cytoplasm] + H+ [cytoplasm]

19. Major Facilitator(MFS) TCDB:2.A.1.13.1 (r2114)
   acetate [extracellular space] + all-trans-retinoate [cytoplasm] <=> acetate [cytoplasm] + all-trans-retinoate [extracellular space]

20. retinoic acid transport (RETNt)
   all-trans-retinoate [cytoplasm] <=> all-trans-retinoate [extracellular space]

21. Major Facilitator(MFS) TCDB:2.A.1.13.1 (r2084)
   acetoacetate [cytoplasm] + all-trans-retinoate [extracellular space] <=> acetoacetate [extracellular space] + all-trans-retinoate [cytoplasm]

22. Major Facilitator(MFS) TCDB:2.A.1.13.1 (r2104)
   acetoacetate [cytoplasm] + 2-oxoglutarate(2-) [extracellular space] <=> acetoacetate [extracellular space] + 2-oxoglutarate(2-) [cytoplasm]

23. Major Facilitator(MFS) TCDB:2.A.1.13.1 (r2102)
   2-oxoglutarate(2-) [extracellular space] + formate [cytoplasm] <=> 2-oxoglutarate(2-) [cytoplasm] + formate [extracellular space]

24. folate transport by OAT1 (FOLOAT1tc)
   2-oxoglutarate(2-) [cytoplasm] + folic acid [extracellular space] + sodium(1+) [extracellular space] <=> 2-oxoglutarate(2-) [extracellular space] + folic acid [cytoplasm] + sodium(1+) [cytoplasm]
   Genes: HGNC:10970

25. Alanine transport (Na, H coupled) (ALAtN1)
   L-alanine [extracellular space] + H+ [cytoplasm] + 2 sodium(1+) [extracellular space] <=> L-alanine [cytoplasm] + H+ [extracellular space] + 2 sodium(1+) [cytoplasm]
   Genes: HGNC:18044 or HGNC:18070

26. Hydrolysis of Alanylalanine (ALAALACNc)
   D-alanyl-D-alanine + H2O <=> 2 L-alanine  (cytoplasm)
   Genes: HGNC:20675 or HGNC:24437

27. L-alanine reversible transport via proton symport (ALAt2r)
   L-alanine [extracellular space] + H+ [extracellular space] <=> L-alanine [cytoplasm] + H+ [cytoplasm]
   Genes: HGNC:18761 or HGNC:18762

28. transport of alanine  via PAT4 (ALAPAT4te)
   L-alanine [extracellular space] <=> L-alanine [cytoplasm]
   Genes: HGNC:19660

29. calcium / sodium antiporter (1:3), reversible (CAt7r)
   calcium(2+) [cytoplasm] + 3 sodium(1+) [extracellular space] <=> calcium(2+) [extracellular space] + 3 sodium(1+) [cytoplasm]
   Genes: HGNC:11068 or HGNC:11069 or HGNC:11070

30. choline, sodium cotransport (CHOLt4)
   choline [extracellular space] + sodium(1+) [extracellular space] <=> choline [cytoplasm] + sodium(1+) [cytoplasm]
   Genes: HGNC:14025

31. Choline uniport (CHOLtu)
   choline [extracellular space] <=> choline [cytoplasm]
   Genes: HGNC:10966 or HGNC:10969

32. fatty acid electroneutral transport (FATP1t)
   palmitate [cytoplasm] + sodium(1+) [cytoplasm] <=> palmitate [extracellular space] + sodium(1+) [extracellular space]
   Genes: HGNC:10995 or HGNC:10997 or HGNC:10998

33. fatty acid electroneutral transport (FATP2t)
   sodium(1+) [cytoplasm] + oleate [cytoplasm] <=> sodium(1+) [extracellular space] + oleate [extracellular space]
   Genes: HGNC:10995

34. fatty acid electroneutral transport (FATP3t)
   sodium(1+) [cytoplasm] + stearate [cytoplasm] <=> sodium(1+) [extracellular space] + stearate [extracellular space]
   Genes: HGNC:10995

35. D-fructose transport  via sodium cotransport (FRUt4)
   D-fructose [extracellular space] + sodium(1+) [extracellular space] <=> D-fructose [cytoplasm] + sodium(1+) [cytoplasm]
   Genes: HGNC:22146 or HGNC:23155

36. D-fructose transport in via uniport (FRUt1r)
   D-fructose [extracellular space] <=> D-fructose [cytoplasm]
   Genes: HGNC:11006 or HGNC:11010 or HGNC:13445 or HGNC:13812 or HGNC:14239

37. galactose transport via sodium symport (GALt4)
   D-galactose [extracellular space] + sodium(1+) [extracellular space] <=> D-galactose [cytoplasm] + sodium(1+) [cytoplasm]
   Genes: HGNC:11037 or HGNC:22146 or HGNC:23155

38. galactose transport (uniport) (GALt1r)
   D-galactose [extracellular space] <=> D-galactose [cytoplasm]
   Genes: HGNC:11005 or HGNC:11006 or HGNC:11007 or HGNC:13444 or HGNC:13812

39. D-galactose transport  via proton symport (GALt2_2)
   D-galactose [extracellular space] + 2 H+ [extracellular space] <=> D-galactose [cytoplasm] + 2 H+ [cytoplasm]
   Genes: HGNC:11036

40. glucose transport via sodium symport (GLCt4)
   D-glucopyranose [extracellular space] + sodium(1+) [extracellular space] <=> D-glucopyranose [cytoplasm] + sodium(1+) [cytoplasm]
   Genes: HGNC:11037 or HGNC:11038 or HGNC:22146 or HGNC:23091 or HGNC:23155 or HGNC:28750

41. D-glucose transport in via proton symport (GLCt2_2)
   D-glucopyranose [extracellular space] + 2 H+ [extracellular space] <=> D-glucopyranose [cytoplasm] + 2 H+ [cytoplasm]
   Genes: HGNC:11036

42. D-mannose transport via sodium cotransport (MANt4)
   D-mannose [extracellular space] + sodium(1+) [extracellular space] <=> D-mannose [cytoplasm] + sodium(1+) [cytoplasm]
   Genes: HGNC:22146 or HGNC:23155

43. mannose transport (uniport) (MANt1r)
   D-mannose [extracellular space] <=> D-mannose [cytoplasm]
   Genes: HGNC:11005 or HGNC:11006 or HGNC:11007

44. sodium proton antiporter (H:NA is 1:1) (NAt3_1)
   H+ [extracellular space] + sodium(1+) [cytoplasm] <=> H+ [cytoplasm] + sodium(1+) [extracellular space]
   Genes: HGNC:11071 or HGNC:11072 or HGNC:11073 or HGNC:11077 or HGNC:11078

45. Glutamate transport via Na, H symport and K antiport (GLUt6)
   L-glutamate(1-) [extracellular space] + H+ [extracellular space] + potassium(1+) [cytoplasm] + 3 sodium(1+) [extracellular space] => L-glutamate(1-) [cytoplasm] + H+ [cytoplasm] + potassium(1+) [extracellular space] + 3 sodium(1+) [cytoplasm]
   Genes: HGNC:10939 or HGNC:10940 or HGNC:10941 or HGNC:10944 or HGNC:10945

46. Seratonin reversible transport in via sodium symport/potassium antiport (1:2) (SRTNt6_2_r)
   2 potassium(1+) [cytoplasm] + 2 sodium(1+) [extracellular space] + serotonin(1+) [extracellular space] <=> 2 potassium(1+) [extracellular space] + 2 sodium(1+) [cytoplasm] + serotonin(1+) [cytoplasm]
   Genes: HGNC:11050

47. sodium/ammonium proton antiporter (NAt5)
   sodium(1+) [cytoplasm] + ammonium [extracellular space] <=> sodium(1+) [extracellular space] + ammonium [cytoplasm]
   Genes: HGNC:11071 or HGNC:11072 or HGNC:11073

48. succinate transport via sodium symport (SUCCt4_2)
   2 sodium(1+) [extracellular space] + succinate(2-) [extracellular space] <=> 2 sodium(1+) [cytoplasm] + succinate(2-) [cytoplasm]
   Genes: HGNC:10917

49. citrate transport via sodium symport (CITt4_4)
   citrate(3-) [extracellular space] + 4 sodium(1+) [extracellular space] <=> citrate(3-) [cytoplasm] + 4 sodium(1+) [cytoplasm]
   Genes: HGNC:23089

50. Active transport (r1088)
   citrate(3-) [extracellular space] + H+ [extracellular space] <=> citrate(3-) [cytoplasm] + H+ [cytoplasm]

51. phosphate transport in/out via Na+ symporter (PIt8)
   1.5 sodium(1+) [extracellular space] + phosphate [extracellular space] <=> 1.5 sodium(1+) [cytoplasm] + phosphate [cytoplasm]
   Genes: HGNC:10946 or HGNC:10947

52. phosphate transport in/out via two Na+ symporter (PIt9)
   2 sodium(1+) [extracellular space] + phosphate [extracellular space] <=> 2 sodium(1+) [cytoplasm] + phosphate [cytoplasm]
   Genes: HGNC:20305

53. transport of L-Cysteine into the cell coupled with co-transport with Sodium and counter transport with proton by SNAT5 transporter. (CYSSNAT5tc)
   L-cysteine [extracellular space] + H+ [cytoplasm] + sodium(1+) [extracellular space] <=> L-cysteine [cytoplasm] + H+ [extracellular space] + sodium(1+) [cytoplasm]
   Genes: HGNC:18070

54. Bicarbonate transport (Na/HCO3 1:3 cotransport) (3HCO3_NAt)
   3 hydrogencarbonate [extracellular space] + sodium(1+) [extracellular space] <=> 3 hydrogencarbonate [cytoplasm] + sodium(1+) [cytoplasm]
   Genes: HGNC:11030

55. bilirubin transport via bicarbonate countertransport (BILIRUBt2)
   bilirubin(2-) [extracellular space] + hydrogencarbonate [cytoplasm] <=> bilirubin(2-) [cytoplasm] + hydrogencarbonate [extracellular space]
   Genes: HGNC:10959

56. Resistance-Nodulation-Cell Division (RND) TCDB:2.A.60.1.14 (r2143)
   lithocholate [extracellular space] + glutathionate(1-) [cytoplasm] + hydrogencarbonate [cytoplasm] <=> lithocholate [cytoplasm] + glutathionate(1-) [extracellular space] + hydrogencarbonate [extracellular space]
   Genes: HGNC:10956

57. Resistance-Nodulation-Cell Division (RND) TCDB:2.A.60.1.14 (r2166)
   lithocholate [extracellular space] + glutathionyl-leuc4 [cytoplasm] + hydrogencarbonate [cytoplasm] <=> lithocholate [cytoplasm] + glutathionyl-leuc4 [extracellular space] + hydrogencarbonate [extracellular space]
   Genes: HGNC:10956

58. Resistance-Nodulation-Cell Division (RND) TCDB:2.A.60.1.14 (r2167)
   lithocholate [extracellular space] + S-(2,4-dinitrophenyl)glutathione [cytoplasm] + hydrogencarbonate [cytoplasm] <=> lithocholate [cytoplasm] + S-(2,4-dinitrophenyl)glutathione [extracellular space] + hydrogencarbonate [extracellular space]
   Genes: HGNC:10956

59. Resistance-Nodulation-Cell Division (RND) TCDB:2.A.60.1.14 (r2168)
   lithocholate [extracellular space] + S-glutathionyl-ethacrynic-acid [cytoplasm] + hydrogencarbonate [cytoplasm] <=> lithocholate [cytoplasm] + S-glutathionyl-ethacrynic-acid [extracellular space] + hydrogencarbonate [extracellular space]
   Genes: HGNC:10956

60. Resistance-Nodulation-Cell Division (RND) TCDB:2.A.60.1.14 (r2174)
   glycolithocholate [extracellular space] + S-glutathionyl-ethacrynic-acid [cytoplasm] + hydrogencarbonate [cytoplasm] <=> glycolithocholate [cytoplasm] + S-glutathionyl-ethacrynic-acid [extracellular space] + hydrogencarbonate [extracellular space]
   Genes: HGNC:10956

61. Resistance-Nodulation-Cell Division (RND) TCDB:2.A.60.1.14 (r2145)
   glycolithocholate [extracellular space] + glutathionate(1-) [cytoplasm] + hydrogencarbonate [cytoplasm] <=> glycolithocholate [cytoplasm] + glutathionate(1-) [extracellular space] + hydrogencarbonate [extracellular space]
   Genes: HGNC:10956

62. Resistance-Nodulation-Cell Division (RND) TCDB:2.A.60.1.14 (r2172)
   glycolithocholate [extracellular space] + glutathionyl-leuc4 [cytoplasm] + hydrogencarbonate [cytoplasm] <=> glycolithocholate [cytoplasm] + glutathionyl-leuc4 [extracellular space] + hydrogencarbonate [extracellular space]
   Genes: HGNC:10956

63. Resistance-Nodulation-Cell Division (RND) TCDB:2.A.60.1.14 (r2173)
   glycolithocholate [extracellular space] + S-(2,4-dinitrophenyl)glutathione [cytoplasm] + hydrogencarbonate [cytoplasm] <=> glycolithocholate [cytoplasm] + S-(2,4-dinitrophenyl)glutathione [extracellular space] + hydrogencarbonate [extracellular space]
   Genes: HGNC:10956

64. sulfate transport via bicarbonate countertransport (SO4HCOtex)
   2 hydrogencarbonate [cytoplasm] + sulfate [extracellular space] => 2 hydrogencarbonate [extracellular space] + sulfate [cytoplasm]
   Genes: HGNC:10993 or HGNC:10994 or HGNC:14467 or HGNC:14468 or HGNC:14469 or HGNC:14471 or HGNC:3018

65. Transport of 5-oxoprolinate (5OXPROt)
   5-oxoprolinate [extracellular space] + 2 sodium(1+) [extracellular space] <=> 5-oxoprolinate [cytoplasm] + 2 sodium(1+) [cytoplasm]

66. thymidine transport in via sodium symport (THMDt4)
   sodium(1+) [extracellular space] + thymidine [extracellular space] => sodium(1+) [cytoplasm] + thymidine [cytoplasm]
   Genes: HGNC:11001 or HGNC:16484

67. thymidine transport in via proton symport reversible (THMDt2r)
   H+ [extracellular space] + thymidine [extracellular space] <=> H+ [cytoplasm] + thymidine [cytoplasm]
   Genes: HGNC:16484

68. Major Facilitator(MFS) TCDB:2.A.18.6.3 (r1144)
   L-glutamate(1-) [extracellular space] + sodium(1+) [extracellular space] => L-glutamate(1-) [cytoplasm] + sodium(1+) [cytoplasm]

69. Glycoside-Pentoside-Hexuronide (GPH):Cation Symporter TCDB:2.A.28.1.1 (r1500)
   glycolithocholate [extracellular space] + 2 sodium(1+) [extracellular space] => glycolithocholate [cytoplasm] + 2 sodium(1+) [cytoplasm]
   Genes: HGNC:10905

70. carnitine transport by ATB0 (CRNATBtc)
   chloride [extracellular space] + (R)-carnitine [extracellular space] + 2 sodium(1+) [extracellular space] => chloride [cytoplasm] + (R)-carnitine [cytoplasm] + 2 sodium(1+) [cytoplasm]
   Genes: HGNC:11047

71. glutamine transport by B0AT3 (GLNB0AT3tc)
   chloride [extracellular space] + L-glutamine [extracellular space] + sodium(1+) [extracellular space] => chloride [cytoplasm] + L-glutamine [cytoplasm] + sodium(1+) [cytoplasm]
   Genes: HGNC:26441 and HGNC:29437

72. glutamate transport by B0AT3 (GLUB0AT3tc)
   chloride [extracellular space] + L-glutamate(1-) [extracellular space] + sodium(1+) [extracellular space] => chloride [cytoplasm] + L-glutamate(1-) [cytoplasm] + sodium(1+) [cytoplasm]
   Genes: HGNC:26441 and HGNC:29437

73. glycine transport by B0AT3 (GLYB0AT3tc)
   chloride [extracellular space] + glycine [extracellular space] + sodium(1+) [extracellular space] => chloride [cytoplasm] + glycine [cytoplasm] + sodium(1+) [cytoplasm]
   Genes: HGNC:26441 and HGNC:29437

74. Serotonin uniport (SRTNtu)
   serotonin(1+) [extracellular space] <=> serotonin(1+) [cytoplasm]
   Genes: HGNC:10963 or HGNC:10966

75. serotonin transport by ENT4 (SRTNENT4tc)
   H+ [extracellular space] + serotonin(1+) [extracellular space] <=> H+ [cytoplasm] + serotonin(1+) [cytoplasm]
   Genes: HGNC:23097

76. Major Facilitator(MFS) TCDB:2.A.1.13.1 (r2119)
   formate [extracellular space] + all-trans-retinoate [cytoplasm] <=> formate [cytoplasm] + all-trans-retinoate [extracellular space]

77. Major Facilitator(MFS) TCDB:2.A.1.13.1 (r2099)
   pyruvate [extracellular space] + all-trans-retinoate [cytoplasm] <=> pyruvate [cytoplasm] + all-trans-retinoate [extracellular space]

78. Major Facilitator(MFS) TCDB:2.A.1.13.1 (r2128)
   (S)-lactate [extracellular space] + all-trans-retinoate [cytoplasm] <=> (S)-lactate [cytoplasm] + all-trans-retinoate [extracellular space]

79. transport of proline via PAT4 (PROPAT4te)
   L-proline [extracellular space] <=> L-proline [cytoplasm]
   Genes: HGNC:19660

80. chloride transport via hydroxide countertransport (2:1) (CLOHtex2)
   2 chloride [extracellular space] + H2O [cytoplasm] => 2 chloride [cytoplasm] + H2O [extracellular space]
   Genes: HGNC:14472

81. chloride transport via oxalate countertransport (2:1) (CLOXAtex2)
   2 chloride [extracellular space] + oxalate(2-) [cytoplasm] => 2 chloride [cytoplasm] + oxalate(2-) [extracellular space]
   Genes: HGNC:14472

82. acetaldehyde reversible transport (ACALDt)
   acetaldehyde [extracellular space] <=> acetaldehyde [cytoplasm]

83. adenine reversible transport, cytosol (ADEt)
   adenine [extracellular space] <=> adenine [cytoplasm]
   Genes: HGNC:11004

84. L-arabinoase extracellular transport (ARAB_Lt)
   L-arabinose [extracellular space] <=> L-arabinose [cytoplasm]

85. arachidate transport by FAT (ARACHt)
   arachidate [extracellular space] => arachidate [cytoplasm]

86. Ca ATPase (CAATPS)
   ATP(4-) [cytoplasm] + calcium(2+) [cytoplasm] + H2O [cytoplasm] => ADP(3-) [cytoplasm] + calcium(2+) [extracellular space] + H+ [extracellular space] + phosphate [cytoplasm]
   Genes: HGNC:814 or HGNC:815 or HGNC:816 or HGNC:817

87. beta-carotene transport via diffusion (CAROtr)
   beta-carotene [extracellular space] <=> beta-carotene [cytoplasm]

88. CO2 transporter via diffusion (CO2t)
   CO2 [extracellular space] <=> CO2 [cytoplasm]

89. CO transporter via diffusion (COt)
   carbon monoxide [cytoplasm] <=> carbon monoxide [extracellular space]

90. fatty acid transport via diffusion (CRVNCtr)
   (4Z,7Z,10Z,13Z,16Z,19Z)-docosahexaenoate [extracellular space] <=> (4Z,7Z,10Z,13Z,16Z,19Z)-docosahexaenoate [cytoplasm]

91. diacylglycerol transport (DAGt)
   diglyceride [extracellular space] <=> diglyceride [cytoplasm]

92. fatty acid transport via diffusion (DCSPTN1t)
   (4Z,7Z,10Z,13Z,16Z)-docosa-4,7,10,13,16-pentaenoic acid [extracellular space] <=> (4Z,7Z,10Z,13Z,16Z)-docosa-4,7,10,13,16-pentaenoic acid [cytoplasm]

93. deoxyribose transport via diffusion (DRIBt)
   2-deoxy-D-ribose [extracellular space] <=> 2-deoxy-D-ribose [cytoplasm]

94. fatty acid transport via diffusion (ELAIDt)
   elaidate [extracellular space] <=> elaidate [cytoplasm]
   Genes: HGNC:10996

95. ethanol reversible transport (ETOHt)
   ethanol [extracellular space] <=> ethanol [cytoplasm]

96. iron (II) transport (FE2t)
   iron(2+) [extracellular space] => iron(2+) [cytoplasm]

97. blood group intracellular transport (FUC14GALACGLCGALGLUSIDEte)
   Lea glycolipid [extracellular space] <=> Lea glycolipid [cytoplasm]

98. blood group intracellular transport (FUCACNGAL14ACGLCGALGLUSIDEte)
   alpha-Neu5Ac-(2->3)-beta-D-Gal (1->4)-[alpha-L-Fuc-(1->3)]-beta-D-GlcNAc-(1->3)-beta-D-Gal-(1->4)-beta-D-Glc-(1<->1')-Cer [extracellular space] <=> alpha-Neu5Ac-(2->3)-beta-D-Gal (1->4)-[alpha-L-Fuc-(1->3)]-beta-D-GlcNAc-(1->3)-beta-D-Gal-(1->4)-beta-D-Glc-(1<->1')-Cer [cytoplasm]

99. blood group intracellular transport (FUCFUC12GAL14ACGLCGALGLUSIDEte)
   alpha-L-Fuc-(1->2)-beta-D-Gal-(1->4)-[alpha-L-Fuc-(1->3)]-beta-D-GlcNAc-(1->3)-beta-D-Gal-(1->4)-beta-D-Glc-(1->1')-Cer [extracellular space] <=> alpha-L-Fuc-(1->2)-beta-D-Gal-(1->4)-[alpha-L-Fuc-(1->3)]-beta-D-GlcNAc-(1->3)-beta-D-Gal-(1->4)-beta-D-Glc-(1->1')-Cer [cytoplasm]

100. blood group intracellular transport (FUCFUCGALACGLCGALGLUSIDEte)
   Leb glycolipid [extracellular space] <=> Leb glycolipid [cytoplasm]

101. blood group intracellular transport (FUCGAL14ACGLCGALGLUSIDEte)
   Lacto-N-fucopentaosyl III ceramide [extracellular space] <=> Lacto-N-fucopentaosyl III ceramide [cytoplasm]

102. glucosamine transport (uniport) (GAMt1r)
   D-glucosamine [extracellular space] <=> D-glucosamine [cytoplasm]
   Genes: HGNC:11005 or HGNC:11006 or HGNC:11009

103. L-glycerate export (GLYC_St)
   glycerate [cytoplasm] => glycerate [extracellular space]

104. hydrogen peroxide transport via diffusion (H2O2t)
   hydrogen peroxide [extracellular space] <=> hydrogen peroxide [cytoplasm]

105. H2O transport via diffusion (H2Ot)
   H2O [extracellular space] <=> H2O [cytoplasm]
   Genes: HGNC:633 or HGNC:634 or HGNC:637 or HGNC:638 or HGNC:642 or HGNC:7103

106. fatty acid transport via diffusion (LNLNCAt)
   alpha-linolenate [extracellular space] <=> alpha-linolenate [cytoplasm]
   Genes: HGNC:10999

107. fatty acid transport via diffusion (LNLNCGt)
   gamma-linolenate [extracellular space] <=> gamma-linolenate [cytoplasm]
   Genes: HGNC:10999

108. monoacylglycerol 2 transport (MAGt)
   monoglyceride [extracellular space] <=> monoglyceride [cytoplasm]

109. maltose transport (uniport) (MALTt1r)
   maltose [extracellular space] <=> maltose [cytoplasm]
   Genes: HGNC:11007

110. Methanol diffusion (MEOHt2)
   methanol [extracellular space] <=> methanol [cytoplasm]

111. ammonia transport via proton antiport (NH4t3r)
   H+ [extracellular space] + ammonium [cytoplasm] <=> H+ [cytoplasm] + ammonium [extracellular space]
   Genes: HGNC:10006 or HGNC:14572

112. superoxide anion transport via diffusion (extracellular) (O2St)
   superoxide [cytoplasm] <=> superoxide [extracellular space]

113. o2 transport (diffusion) (O2t)
   dioxygen [extracellular space] <=> dioxygen [cytoplasm]

114. phosphatidylethanolamine transport (PEt)
   phosphatidylethanolamine [extracellular space] <=> phosphatidylethanolamine [cytoplasm]

115. phosphatidylserine transport (PSt3)
   phosphatidyl-L-serine(1-) [extracellular space] <=> phosphatidyl-L-serine(1-) [cytoplasm]

116. ribose transport via diffusion (RIBt)
   D-ribose [extracellular space] <=> D-ribose [cytoplasm]

117. sph1p transport (SPH1Pte)
   sphinganine 1-phosphate(1-) [cytoplasm] <=> sphinganine 1-phosphate(1-) [extracellular space]

118. fatty acid transport via diffusion (STRDNCt)
   all-cis-octadeca-6,9,12,15-tetraenoic acid [extracellular space] <=> all-cis-octadeca-6,9,12,15-tetraenoic acid [cytoplasm]

119. fatty acid transport via diffusion (TMNDNCt)
   all-cis-5,8,11,14,17-icosapentaenoate [extracellular space] <=> all-cis-5,8,11,14,17-icosapentaenoate [cytoplasm]

120. fatty acid transport via diffusion (VACCt)
   trans-vaccenate [extracellular space] <=> trans-vaccenate [cytoplasm]

121. Vitamin D3 release (VITD3t)
   calciol [cytoplasm] => calciol [extracellular space]

122. xenobiotic transport (WHHDCAte)
   16-hydroxypalmitate [extracellular space] <=> 16-hydroxypalmitate [cytoplasm]

123. Facilitated diffusion (r0870)
   FAD [extracellular space] <=> FAD [cytoplasm]

124. Facilitated diffusion (r0892)
   UTP(4-) [cytoplasm] <=> UTP(4-) [extracellular space]

125. Amino acid transporter ATB0+ Facilitated diffusion (r0899)
   beta-alanine [cytoplasm] <=> beta-alanine [extracellular space]

126. Free diffusion (r0940)
   hydrosulfide [cytoplasm] <=> hydrosulfide [extracellular space]

127. Postulated transport reaction (r1106)
   riboflavin [extracellular space] <=> riboflavin [cytoplasm]

128. ATP Exporter (ATP-E) TCDB:9.A.6.1.1 (r1116)
   ATP(4-) [cytoplasm] <=> ATP(4-) [extracellular space]

129. Free diffusion (r1421)
   formaldehyde [extracellular space] <=> formaldehyde [cytoplasm]

130. Major Facilitator(MFS) TCDB:2.A.1.19.1 (r2338)
   acetylcholine [extracellular space] <=> acetylcholine [cytoplasm]
   Genes: HGNC:10963

131. Major Facilitator(MFS) TCDB:2.A.1.44.1 (r2526)
   L-serine [extracellular space] <=> L-serine [cytoplasm]
   Genes: HGNC:9225

132. Major Facilitator(MFS) TCDB:2.A.1.44.1 (r2532)
   L-asparagine [extracellular space] <=> L-asparagine [cytoplasm]
   Genes: HGNC:9225

133. transport of Alanylalanine by the apical PEPT1 amino acid transporters across the brush border cells of the enterocytes of the intestine and renal cells (ALAALAPEPT1tc)
   D-alanyl-D-alanine [extracellular space] + H+ [extracellular space] => D-alanyl-D-alanine [cytoplasm] + H+ [cytoplasm]
   Genes: HGNC:10920

134. transport of Glycylproline by the apical PEPT1 amino acid transporters across the brush border cells of the enterocytes of the intestine and renal cells (GLYPROPEPT1tc)
   Gly-Pro [extracellular space] + H+ [extracellular space] => Gly-Pro [cytoplasm] + H+ [cytoplasm]
   Genes: HGNC:10920

135. uptake of linoleic acid by the enterocytes (LINOFATPtc)
   ATP(4-) [cytoplasm] + coenzyme A(4-) [cytoplasm] + linoleate [extracellular space] => AMP(2-) [cytoplasm] + linoleoyl-CoA [cytoplasm] + diphosphate(3-) [cytoplasm]

136. transport of Prolylglycine by the apical PEPT1 amino acid transporters across the brush border cells of the enterocytes of the intestine and renal cells (PROGLYPEPT1tc)
   H+ [extracellular space] + L-prolylglycine [extracellular space] => H+ [cytoplasm] + L-prolylglycine [cytoplasm]
   Genes: HGNC:10920

137. Transport of q10 (Coqe)
   coenzyme Q10 [extracellular space] <=> coenzyme Q10 [cytoplasm]

138. transport of ubiquinol into lymph (Q10H2e)
   ubiquinol-10 [cytoplasm] <=> ubiquinol-10 [extracellular space]

139. uptake of Rtotal by enterocytes (RTOTALFATPc)
   fatty acid anion [extracellular space] + ATP(4-) [cytoplasm] + coenzyme A(4-) [cytoplasm] + 4 H+ [cytoplasm] => fatty acyl-CoA [cytoplasm] + AMP(2-) [cytoplasm] + diphosphate(3-) [cytoplasm]

140. Exit of sulfocysteine into extra-cellular space (SFCYSe)
   S-sulfo-L-cysteine [cytoplasm] <=> S-sulfo-L-cysteine [extracellular space]

141. Transport of 4-methyl-2-oxopentanoate (4MOPte)
   4-methyl-2-oxopentanoate [extracellular space] <=> 4-methyl-2-oxopentanoate [cytoplasm]

142. Transport of 5-S-methyl-5-thioadenosine (5MTAte)
   5'-S-methyl-5'-thioadenosine [extracellular space] <=> 5'-S-methyl-5'-thioadenosine [cytoplasm]

143. cis-aconitate transport (HC00342te)
   cis-aconitate(3-) [extracellular space] <=> cis-aconitate(3-) [cytoplasm]

144. cytidine transport in via proton symport, reversible (CYTDt2r)
   cytidine [extracellular space] + H+ [extracellular space] <=> cytidine [cytoplasm] + H+ [cytoplasm]
   Genes: HGNC:16484

145. water and glycerol transport by AQP (H2OGLYAQPt)
   glycerol [extracellular space] + H2O [extracellular space] <=> glycerol [cytoplasm] + H2O [cytoplasm]
   Genes: HGNC:16029 or HGNC:636 or HGNC:640 or HGNC:643

146. uridine transport in via proton symport reversible (URIt2r)
   H+ [extracellular space] + uridine [extracellular space] <=> H+ [cytoplasm] + uridine [cytoplasm]
   Genes: HGNC:16484

Genes: HGNC:20675, HGNC:24437, HGNC:8840, HGNC:18761, HGNC:11004, HGNC:14430, HGNC:18762, HGNC:18044, HGNC:18070, HGNC:10959, HGNC:814, HGNC:815, HGNC:816, HGNC:817, HGNC:11068, HGNC:11069, HGNC:11070, HGNC:14025, HGNC:10966, HGNC:10969, HGNC:8818, HGNC:14472, HGNC:10996, HGNC:10995, HGNC:10997, HGNC:10998, HGNC:11006, HGNC:11010, HGNC:13445, HGNC:13812, HGNC:14239, HGNC:22146, HGNC:23155, HGNC:11005, HGNC:11007, HGNC:13444, HGNC:11036, HGNC:11037, HGNC:11009, HGNC:11038, HGNC:23091, HGNC:28750, HGNC:10939, HGNC:10940, HGNC:10941, HGNC:10944, HGNC:10945, HGNC:633, HGNC:634, HGNC:637, HGNC:638, HGNC:642, HGNC:7103, HGNC:10913, HGNC:10914, HGNC:10915, HGNC:10999, HGNC:11034, HGNC:13811, HGNC:11071, HGNC:11072, HGNC:11073, HGNC:11077, HGNC:11078, HGNC:10006, HGNC:14572, HGNC:10910, HGNC:10911, HGNC:10993, HGNC:10994, HGNC:14467, HGNC:14468, HGNC:14469, HGNC:14471, HGNC:3018, HGNC:11050, HGNC:10963, HGNC:10917, HGNC:11001, HGNC:16484, HGNC:14409, HGNC:14411, HGNC:10905, HGNC:10956, HGNC:9225, HGNC:23089, HGNC:11051, HGNC:10946, HGNC:10947, HGNC:20305, HGNC:10920, HGNC:11030, HGNC:19660, HGNC:11047, HGNC:10970, HGNC:11045, HGNC:26441, HGNC:29437, HGNC:16029, HGNC:636, HGNC:640, HGNC:643, HGNC:23097